One subsystem of bin_003 (David-Lee86/min-com-choc), a genome-scale metabolic model of an organism or community that the file does not name: 4 reactions and 5 genes.

reaction | equation | compartment | EC | gene rule | PMID
Superoxide:superoxide oxidoreductase | 2 superoxide + 2 H+ → hydrogen peroxide + dioxygen | cytosol | - | (bin_003_contig7_145701_146318_-) or (bin_003_contig12_18059_18577_-) | -
Glutathione:hydrogen-peroxide oxidoreductase | 2 glutathione + hydrogen peroxide → glutathione disulfide + 2 H2O | cytosol | - | bin_003_contig12_57689_58234_- | -
Fenton reaction | hydrogen peroxide + Fe2+ → hydroxyl radical + OH- + Fe3+ | cytosol | - | - | -
hydrogen-peroxide:hydrogen-peroxide oxidoreductase | 2 hydrogen peroxide → 2 H2O + dioxygen | cytosol | - | (bin_003_contig12_136755_137798_-) or (bin_003_contig10_463694_465892_-) | -

Genes: bin_003_contig7_145701_146318_-, bin_003_contig12_18059_18577_-, bin_003_contig12_57689_58234_-, bin_003_contig12_136755_137798_-, bin_003_contig10_463694_465892_-

Subsystem: reactive oxygen species degradation